Pathway: Biosynthesis of cofactors - Campylobacter hominis
KEGG pathway cha01240
Organism: Campylobacter hominis (Prokaryotes > Bacteria > Campylobacterota > Campylobacter)
Projected from a reference pathway through KEGG orthologs, so not all of it need apply to this organism.
Class: Pathway map

Heme biosynthesis, plants and bacteria, glutamate => heme (module M00121, complete in this genome):
(1) L-Glutamate => L-Glutamyl-tRNA(Glu). tRNA(Glu) + L-Glutamate + ATP <=> L-Glutamyl-tRNA(Glu) + Diphosphate + AMP (R05578, EC 6.1.1.17, 6.1.1.24). Catalysed by glutamyl-tRNA synthetase: gltX (CHAB381_0111); nondiscriminating glutamyl-tRNA synthetase: gltX (CHAB381_1380).
(2) L-Glutamyl-tRNA(Glu) => (S)-4-Amino-5-oxopentanoate. L-Glutamyl-tRNA(Glu) + NADPH + H+ <=> (S)-4-Amino-5-oxopentanoate + tRNA(Glu) + NADP+ (R04109, EC 1.2.1.70). Catalysed by glutamyl-tRNA reductase: hemA (CHAB381_0896).
(3) (S)-4-Amino-5-oxopentanoate => 5-Aminolevulinate. 5-Aminolevulinate <=> (S)-4-Amino-5-oxopentanoate (R02272, EC 5.4.3.8). Catalysed by glutamate-1-semialdehyde 2,1-aminomutase: hemL (CHAB381_1034).
(4) 5-Aminolevulinate => Porphobilinogen. 2 5-Aminolevulinate <=> Porphobilinogen + 2 H2O (R00036, EC 4.2.1.24). Catalysed by porphobilinogen synthase: hemB (CHAB381_1698).
(5) Porphobilinogen => Hydroxymethylbilane. 4 Porphobilinogen + H2O <=> Hydroxymethylbilane + 4 Ammonia (R00084, EC 2.5.1.61). Catalysed by hydroxymethylbilane synthase: hemC (CHAB381_0899).
(6) Hydroxymethylbilane => Uroporphyrinogen III. Hydroxymethylbilane <=> Uroporphyrinogen III + H2O (R03165, EC 4.2.1.75). Catalysed by uroporphyrinogen-III synthase: hemD (CHAB381_1483).
(7) Uroporphyrinogen III => Coproporphyrinogen III. Uroporphyrinogen III <=> Coproporphyrinogen III + 4 CO2 (R03197, EC 4.1.1.37). Catalysed by uroporphyrinogen decarboxylase: hemE (CHAB381_1268).
(8) Coproporphyrinogen III => Protoporphyrinogen IX. Coproporphyrinogen III + 2 S-Adenosyl-L-methionine <=> Protoporphyrinogen IX + 2 CO2 + 2 L-Methionine + 2 5'-Deoxyadenosine (R06895, EC 1.3.98.3). Catalysed by oxygen-independent coproporphyrinogen III oxidase: hemN (CHAB381_1695).
(9) Protoporphyrinogen IX => Protoporphyrin. Protoporphyrinogen IX + 3 Acceptor <=> Protoporphyrin + 3 Reduced acceptor (R12605, EC 1.3.99.-). Catalysed by protoporphyrinogen IX oxidase: CHAB381_0027.
(10) Protoporphyrin => Heme. Protoporphyrin + Fe2+ <=> Heme + 2 H+ (R00310, EC 4.98.1.1). Catalysed by protoporphyrin/coproporphyrin ferrochelatase: hemH (CHAB381_0988).

Pyrimidine ribonucleotide biosynthesis, UMP => UDP/UTP,CDP/CTP (module M00052, complete in this genome):
(1) UMP <=> UDP. ATP + UMP <=> ADP + UDP (R00158, EC 2.7.4.22). Catalysed by uridylate kinase: pyrH (CHAB381_1283).
(2) UDP <=> UTP. ATP + UDP <=> ADP + UTP (R00156, EC 2.7.4.6). Catalysed by nucleoside-diphosphate kinase: CHAB381_1488.
(3) UTP => CTP. ATP + UTP + Ammonia <=> ADP + Orthophosphate + CTP (R00571, EC 6.3.4.2). Catalysed by CTP synthase: pyrG (CHAB381_0134). Alternatively: ATP + UTP + L-Glutamine + H2O <=> ADP + Orthophosphate + CTP + L-Glutamate (R00573, EC 6.3.4.2). Catalysed by CTP synthase: pyrG.
(4) CTP <=> CDP. ATP + CDP <=> ADP + CTP (R00570, EC 2.7.4.6). Catalysed by nucleoside-diphosphate kinase: CHAB381_1488.

Coenzyme A biosynthesis, pantothenate => CoA (module M00120, complete in this genome):
(1) Pantothenate => D-4'-Phosphopantothenate. ATP + Pantothenate <=> ADP + D-4'-Phosphopantothenate (R03018, EC 2.7.1.33). Catalysed by type III pantothenate kinase: CHAB381_1638.
(2) D-4'-Phosphopantothenate => (R)-4'-Phosphopantothenoyl-L-cysteine. CTP + D-4'-Phosphopantothenate + L-Cysteine <=> CMP + Diphosphate + (R)-4'-Phosphopantothenoyl-L-cysteine (R04231, EC 6.3.2.5). Catalysed by phosphopantothenoylcysteine decarboxylase / phosphopantothenate---cysteine ligase: coaBC (CHAB381_0969).
(3) (R)-4'-Phosphopantothenoyl-L-cysteine => Pantetheine 4'-phosphate. (R)-4'-Phosphopantothenoyl-L-cysteine <=> Pantetheine 4'-phosphate + CO2 (R03269, EC 4.1.1.36). Catalysed by phosphopantothenoylcysteine decarboxylase / phosphopantothenate---cysteine ligase: coaBC.
(4) Pantetheine 4'-phosphate => Dephospho-CoA. ATP + Pantetheine 4'-phosphate <=> Diphosphate + Dephospho-CoA (R03035, EC 2.7.7.3). Catalysed by pantetheine-phosphate adenylyltransferase: coaD (CHAB381_0923).
(5) Dephospho-CoA => CoA. ATP + Dephospho-CoA <=> ADP + CoA (R00130, EC 2.7.1.24). Catalysed by dephospho-CoA kinase: coaE (CHAB381_0108).

Molybdenum cofactor biosynthesis, GTP => molybdenum cofactor (module M00880, complete in this genome):
(1) GTP => (8S)-3',8-Cyclo-7,8-dihydroguanosine 5'-triphosphate. GTP + S-Adenosyl-L-methionine + Reduced acceptor <=> (8S)-3',8-Cyclo-7,8-dihydroguanosine 5'-triphosphate + 5'-Deoxyadenosine + L-Methionine + Acceptor (R09394, EC 4.1.99.22). Catalysed by GTP 3',8-cyclase: moaA (CHAB381_0326).
(2) (8S)-3',8-Cyclo-7,8-dihydroguanosine 5'-triphosphate => Precursor Z. (8S)-3',8-Cyclo-7,8-dihydroguanosine 5'-triphosphate + H2O <=> Precursor Z + Diphosphate (R11372, EC 4.6.1.17). Catalysed by cyclic pyranopterin monophosphate synthase: moaC (CHAB381_0036).
(3) Precursor Z => Molybdopterin. Precursor Z + 2 Thiocarboxy-[sulfur-carrier protein] <=> Molybdopterin + 2 Sulfur-carrier protein (R09395, EC 2.8.1.12). Catalysed by molybdopterin synthase catalytic subunit: moaE (CHAB381_0116).
(4) Molybdopterin => Adenylated molybdopterin. ATP + Molybdopterin <=> Diphosphate + Adenylated molybdopterin (R09726, EC 2.7.7.75). Catalysed by molybdopterin adenylyltransferase: CHAB381_1070.
(5) Adenylated molybdopterin => Molybdoenzyme molybdenum cofactor. Adenylated molybdopterin + Molybdate <=> Molybdoenzyme molybdenum cofactor + AMP + H2O (R09735, EC 2.10.1.1). Catalysed by molybdopterin molybdotransferase: CHAB381_0011, CHAB381_0920.

Menaquinone biosynthesis, modified futalosine pathway (module M00931, complete in this genome):
(1) Chorismate => 3-[(1-Carboxyvinyl)oxy]benzoate. Chorismate <=> 3-[(1-Carboxyvinyl)oxy]benzoate + H2O (R10666, EC 4.2.1.151). Catalysed by chorismate dehydratase: CHAB381_0346.
(2) 3-[(1-Carboxyvinyl)oxy]benzoate => 6-Amino-6-deoxyfutalosine. S-Adenosyl-L-methionine + 3-[(1-Carboxyvinyl)oxy]benzoate + H2O <=> 6-Amino-6-deoxyfutalosine + L-Methionine + HCO3- (R10667, EC 2.5.1.120). Catalysed by aminodeoxyfutalosine synthase: CHAB381_0832.
(3) 6-Amino-6-deoxyfutalosine => Dehypoxanthine futalosine. 6-Amino-6-deoxyfutalosine + H2O <=> Dehypoxanthine futalosine + Adenine (R10668, EC 3.2.2.30). Catalysed by adenosylhomocysteine/aminodeoxyfutalosine nucleosidase: mtnN (CHAB381_0698).
(4) Dehypoxanthine futalosine => Cyclic dehypoxanthine futalosine. Dehypoxanthine futalosine + S-Adenosyl-L-methionine <=> Cyclic dehypoxanthine futalosine + 5'-Deoxyadenosine + L-Methionine (R08588, EC 1.21.98.1). Catalysed by cyclic dehypoxanthinyl futalosine synthase: CHAB381_1029.
(5) Cyclic dehypoxanthine futalosine => 1,4-Dihydroxy-6-naphthoate. Cyclic dehypoxanthine futalosine <=> 1,4-Dihydroxy-6-naphthoate + Glycerone (R08589, EC 4.1.99.29). Catalysed by 5,8-dihydroxy-2-naphthoate synthase: CHAB381_0340.

Adenine ribonucleotide biosynthesis, IMP => ADP,ATP (module M00049, complete in this genome):
(1) IMP => N6-(1,2-Dicarboxyethyl)-AMP. GTP + IMP + L-Aspartate <=> GDP + Orthophosphate + N6-(1,2-Dicarboxyethyl)-AMP (R01135, EC 6.3.4.4). Catalysed by adenylosuccinate synthase: purA (CHAB381_1370).
(2) N6-(1,2-Dicarboxyethyl)-AMP => AMP. N6-(1,2-Dicarboxyethyl)-AMP <=> Fumarate + AMP (R01083, EC 4.3.2.2). Catalysed by adenylosuccinate lyase: purB (CHAB381_1740).
(3) AMP => ADP. ATP + AMP <=> 2 ADP (R00127, EC 2.7.4.3). Catalysed by adenylate kinase: CHAB381_0295.
(4) ADP => ATP. ATP + NDP <=> ADP + Nucleoside triphosphate (R00331, EC 2.7.4.6). Catalysed by nucleoside-diphosphate kinase: CHAB381_1488.

Riboflavin biosynthesis, plants and bacteria, GTP => riboflavin/FMN/FAD (module M00125, partly present):
(1) GTP => 2,5-Diamino-6-(5-phospho-D-ribosylamino)pyrimidin-4(3H)-one. GTP + 4 H2O <=> Formate + 2,5-Diamino-6-(5-phospho-D-ribosylamino)pyrimidin-4(3H)-one + 2 Orthophosphate (R00425, EC 3.5.4.25). Catalysed by GTP cyclohydrolase II: ribA (CHAB381_1699); 3,4-dihydroxy 2-butanone 4-phosphate synthase / GTP cyclohydrolase II: CHAB381_1325.
(2) 2,5-Diamino-6-(5-phospho-D-ribosylamino)pyrimidin-4(3H)-one => 5-Amino-6-(5'-phosphoribosylamino)uracil. 2,5-Diamino-6-(5-phospho-D-ribosylamino)pyrimidin-4(3H)-one + H2O <=> 5-Amino-6-(5'-phosphoribosylamino)uracil + Ammonia (R03459, EC 3.5.4.26). Catalysed by diaminohydroxyphosphoribosylaminopyrimidine deaminase / 5-amino-6-(5-phosphoribosylamino)uracil reductase: ribD (CHAB381_0131).
(3) 5-Amino-6-(5'-phosphoribosylamino)uracil => 5-Amino-6-(5'-phospho-D-ribitylamino)uracil. 5-Amino-6-(5'-phospho-D-ribitylamino)uracil + NADP+ <=> 5-Amino-6-(5'-phosphoribosylamino)uracil + NADPH + H+ (R03458, EC 1.1.1.193). Catalysed by diaminohydroxyphosphoribosylaminopyrimidine deaminase / 5-amino-6-(5-phosphoribosylamino)uracil reductase: ribD.
(4) 5-Amino-6-(5'-phospho-D-ribitylamino)uracil => 5-Amino-6-(1-D-ribitylamino)uracil. Reaction R07280. No gene is listed for this step.
(5) New starting compound: D-Ribulose 5-phosphate => L-3,4-Dihydroxybutan-2-one 4-phosphate. D-Ribulose 5-phosphate <=> L-3,4-Dihydroxybutan-2-one 4-phosphate + Formate (R07281, EC 4.1.99.12). Catalysed by 3,4-dihydroxy 2-butanone 4-phosphate synthase / GTP cyclohydrolase II: CHAB381_1325.
(6) 5-Amino-6-(1-D-ribitylamino)uracil + L-3,4-Dihydroxybutan-2-one 4-phosphate => 6,7-Dimethyl-8-(D-ribityl)lumazine. 5-Amino-6-(1-D-ribitylamino)uracil + L-3,4-Dihydroxybutan-2-one 4-phosphate <=> 6,7-Dimethyl-8-(D-ribityl)lumazine + 2 H2O + Orthophosphate (R04457, EC 2.5.1.78). Catalysed by 6,7-dimethyl-8-ribityllumazine synthase: ribH (CHAB381_0029).
(7) 6,7-Dimethyl-8-(D-ribityl)lumazine => Riboflavin. 2 6,7-Dimethyl-8-(D-ribityl)lumazine <=> Riboflavin + 5-Amino-6-(1-D-ribitylamino)uracil (R00066, EC 2.5.1.9). Catalysed by riboflavin synthase: ribE (CHAB381_0712).
(8) Riboflavin => FMN. ATP + Riboflavin <=> ADP + FMN (R00549, EC 2.7.1.26). Catalysed by riboflavin kinase / FMN adenylyltransferase: ribF (CHAB381_1014).
(9) FMN => FAD. ATP + FMN <=> Diphosphate + FAD (R00161, EC 2.7.7.2). Catalysed by riboflavin kinase / FMN adenylyltransferase: ribF.

Pimeloyl-ACP biosynthesis, BioC-BioH pathway, malonyl-ACP => pimeloyl-ACP (module M00572, partly present):
(1) Malonyl-[acyl-carrier protein] => Malonyl-[acp] methyl ester. Reaction R09543. No gene is listed for this step.
(2) Malonyl-[acp] methyl ester => 3-Ketoglutaryl-[acp] methyl ester. Malonyl-[acp] methyl ester + Malonyl-[acyl-carrier protein] <=> 3-Ketoglutaryl-[acp] methyl ester + CO2 + Acyl-carrier protein (R10115, EC 2.3.1.179). Catalysed by 3-oxoacyl-[acyl-carrier-protein] synthase II: fabF (CHAB381_0229).
(3) 3-Ketoglutaryl-[acp] methyl ester => 3-Hydroxyglutaryl-[acp] methyl ester. 3-Ketoglutaryl-[acp] methyl ester + NADPH + H+ <=> 3-Hydroxyglutaryl-[acp] methyl ester + NADP+ (R10116, EC 1.1.1.100). Catalysed by 3-oxoacyl-[acyl-carrier protein] reductase: fabG (CHAB381_0231).
(4) 3-Hydroxyglutaryl-[acp] methyl ester => Enoylglutaryl-[acp] methyl ester. 3-Hydroxyglutaryl-[acp] methyl ester <=> Enoylglutaryl-[acp] methyl ester + H2O (R10117, EC 4.2.1.59). Catalysed by 3-hydroxyacyl-[acyl-carrier-protein] dehydratase: fabZ (CHAB381_1355).
(5) Enoylglutaryl-[acp] methyl ester => Glutaryl-[acp] methyl ester. Enoylglutaryl-[acp] methyl ester + NADPH + H+ <=> Glutaryl-[acp] methyl ester + NADP+ (R10118, EC 1.3.1.10). Catalysed by enoyl-[acyl-carrier protein] reductase I: CHAB381_0780.
(6) Glutaryl-[acp] methyl ester => 3-Ketopimeloyl-[acp] methyl ester. Glutaryl-[acp] methyl ester + Malonyl-[acyl-carrier protein] <=> 3-Ketopimeloyl-[acp] methyl ester + CO2 + Acyl-carrier protein (R10119, EC 2.3.1.179). Catalysed by 3-oxoacyl-[acyl-carrier-protein] synthase II: fabF.
(7) 3-Ketopimeloyl-[acp] methyl ester => 3-Hydroxypimeloyl-[acp] methyl ester. 3-Ketopimeloyl-[acp] methyl ester + NADPH + H+ <=> 3-Hydroxypimeloyl-[acp] methyl ester + NADP+ (R10120, EC 1.1.1.100). Catalysed by 3-oxoacyl-[acyl-carrier protein] reductase: fabG.
(8) 3-Hydroxypimeloyl-[acp] methyl ester => Enoylpimeloyl-[acp] methyl ester. 3-Hydroxypimeloyl-[acp] methyl ester <=> Enoylpimeloyl-[acp] methyl ester + H2O (R10121, EC 4.2.1.59). Catalysed by 3-hydroxyacyl-[acyl-carrier-protein] dehydratase: fabZ.
(9) Enoylpimeloyl-[acp] methyl ester => Pimeloyl-[acyl-carrier protein] methyl ester. Enoylpimeloyl-[acp] methyl ester + NADPH + H+ <=> Pimeloyl-[acyl-carrier protein] methyl ester + NADP+ (R10122, EC 1.3.1.10). Catalysed by enoyl-[acyl-carrier protein] reductase I: CHAB381_0780.
(10) Pimeloyl-[acyl-carrier protein] methyl ester => Pimeloyl-[acyl-carrier protein]. Reaction R09725. No gene is listed for this step.

Thiamine biosynthesis, prokaryotes, AIR (+ DXP/tyrosine) => TMP/TPP (module M00127, partly present):
(1) Sulfur-carrier protein => Adenylyl-[sulfur-carrier protein]. Sulfur-carrier protein + ATP <=> Adenylyl-[sulfur-carrier protein] + Diphosphate (R07459, EC 2.7.7.73). Catalysed by sulfur carrier protein ThiS adenylyltransferase: thiF (CHAB381_1178).
(2) Adenylyl-[sulfur-carrier protein] => Thiocarboxy-[sulfur-carrier protein]. Reaction R07461. No gene is listed for this step.
(3) New starting compound: L-Tyrosine => Iminoglycine. L-Tyrosine + S-Adenosyl-L-methionine + Reduced acceptor <=> Iminoglycine + 4-Cresol + 5'-Deoxyadenosine + L-Methionine + Acceptor (R10246, EC 4.1.99.19). Catalysed by 2-iminoacetate synthase: thiH (CHAB381_1176).
(4) 1-Deoxy-D-xylulose 5-phosphate + Iminoglycine + Thiocarboxy-[sulfur-carrier protein] => 2-[(2R,5Z)-2-Carboxy-4-methylthiazol-5(2H)-ylidene]ethyl phosphate. 1-Deoxy-D-xylulose 5-phosphate + Iminoglycine + Thiocarboxy-[sulfur-carrier protein] <=> 2-[(2R,5Z)-2-Carboxy-4-methylthiazol-5(2H)-ylidene]ethyl phosphate + Sulfur-carrier protein + 2 H2O (R10247, EC 2.8.1.10). Catalysed by thiazole synthase: thiG (CHAB381_1177).
(5) 2-[(2R,5Z)-2-Carboxy-4-methylthiazol-5(2H)-ylidene]ethyl phosphate => 2-(2-Carboxy-4-methylthiazol-5-yl)ethyl phosphate. Reaction R09977. No gene is listed for this step.
(6) New starting compound: Aminoimidazole ribotide => 4-Amino-2-methyl-5-(phosphooxymethyl)pyrimidine. Aminoimidazole ribotide + S-Adenosyl-L-methionine <=> 4-Amino-2-methyl-5-(phosphooxymethyl)pyrimidine + 5'-Deoxyadenosine + L-Methionine + Formate + CO (R03472, EC 4.1.99.17). Catalysed by phosphomethylpyrimidine synthase: thiC (CHAB381_0672).
(7) 4-Amino-2-methyl-5-(phosphooxymethyl)pyrimidine => 4-Amino-5-hydroxymethyl-2-methylpyrimidine diphosphate. ATP + 4-Amino-2-methyl-5-(phosphooxymethyl)pyrimidine <=> ADP + 4-Amino-5-hydroxymethyl-2-methylpyrimidine diphosphate (R04509, EC 2.7.4.7). Catalysed by hydroxymethylpyrimidine/phosphomethylpyrimidine kinase: thiD (CHAB381_1498).
(8) 4-Amino-5-hydroxymethyl-2-methylpyrimidine diphosphate + 2-(2-Carboxy-4-methylthiazol-5-yl)ethyl phosphate => Thiamin monophosphate. 4-Amino-5-hydroxymethyl-2-methylpyrimidine diphosphate + 2-(2-Carboxy-4-methylthiazol-5-yl)ethyl phosphate <=> Thiamin monophosphate + Diphosphate + CO2 (R10712, EC 2.5.1.3). Catalysed by thiamine-phosphate pyrophosphorylase: thiE (CHAB381_0436).
(9) Thiamin monophosphate => Thiamin diphosphate. ATP + Thiamin monophosphate <=> ADP + Thiamin diphosphate (R00617, EC 2.7.4.16). Catalysed by thiamine-monophosphate kinase: CHAB381_0702.

De novo pyrimidine biosynthesis, glutamine (+ PRPP) => UMP (module M00051, partly present):
(1) L-Glutamine => Carbamoyl phosphate. 2 ATP + L-Glutamine + HCO3- + H2O <=> 2 ADP + Orthophosphate + L-Glutamate + Carbamoyl phosphate (R00575, EC 6.3.5.5). Catalysed by carbamoyl-phosphate synthase large subunit: carB (CHAB381_1350); carbamoyl-phosphate synthase small subunit: carA (CHAB381_1365).
(2) Carbamoyl phosphate => N-Carbamoyl-L-aspartate. Carbamoyl phosphate + L-Aspartate <=> Orthophosphate + N-Carbamoyl-L-aspartate (R01397, EC 2.1.3.2). Catalysed by aspartate carbamoyltransferase catalytic subunit: pyrB (CHAB381_0964).
(3) N-Carbamoyl-L-aspartate => (S)-Dihydroorotate. (S)-Dihydroorotate + H2O <=> N-Carbamoyl-L-aspartate (R01993, EC 3.5.2.3). Catalysed by dihydroorotase: CHAB381_0965.
(4) (S)-Dihydroorotate => Orotate. (S)-Dihydroorotate + Quinone <=> Orotate + Hydroquinone (R01868, EC 1.3.5.2). Catalysed by dihydroorotate dehydrogenase: pyrD (CHAB381_0581).
(5) Orotate + 5-Phospho-alpha-D-ribose 1-diphosphate => Orotidine 5'-phosphate. Orotidine 5'-phosphate + Diphosphate <=> Orotate + 5-Phospho-alpha-D-ribose 1-diphosphate (R01870, EC 2.4.2.10). Catalysed by orotate phosphoribosyltransferase: pyrE (CHAB381_0211).
(6) Orotidine 5'-phosphate => UMP. Orotidine 5'-phosphate <=> UMP + CO2 (R00965, EC 4.1.1.23). Catalysed by orotidine-5'-phosphate decarboxylase: pyrF (CHAB381_0031).

Pantothenate biosynthesis, valine/L-aspartate => pantothenate (module M00119, partly present):
(1) L-Valine <=> 3-Methyl-2-oxobutanoic acid. L-Valine + 2-Oxoglutarate <=> 3-Methyl-2-oxobutanoic acid + L-Glutamate (R01214, EC 2.6.1.42). Catalysed by branched-chain amino acid aminotransferase: ilvE (CHAB381_1449).
(2) 3-Methyl-2-oxobutanoic acid => 2-Dehydropantoate. 5,10-Methylenetetrahydrofolate + 3-Methyl-2-oxobutanoic acid + H2O <=> Tetrahydrofolate + 2-Dehydropantoate (R01226, EC 2.1.2.11). Catalysed by 3-methyl-2-oxobutanoate hydroxymethyltransferase: panB (CHAB381_0735).
(3) 2-Dehydropantoate => (R)-Pantoate. Reaction R02472. No gene is listed for this step.
(4) New starting compound: L-Aspartate => beta-Alanine. L-Aspartate <=> beta-Alanine + CO2 (R00489, EC 4.1.1.11). Catalysed by aspartate 1-decarboxylase: panD (CHAB381_0199).
(5) (R)-Pantoate + beta-Alanine => Pantothenate. ATP + (R)-Pantoate + beta-Alanine <=> AMP + Diphosphate + Pantothenate (R02473, EC 6.3.2.1). Catalysed by pantoate--beta-alanine ligase: panC (CHAB381_0501).

Pyridoxal phosphate biosynthesis, erythrose-4P => pyridoxal-P (module M00124, partly present):
(1) D-Erythrose 4-phosphate <=> 4-Phospho-D-erythronate. Reaction R01825. No gene is listed for this step.
(2) 4-Phospho-D-erythronate <=> 2-Oxo-3-hydroxy-4-phosphobutanoate. Reaction R04210. No gene is listed for this step.
(3) 2-Oxo-3-hydroxy-4-phosphobutanoate <=> O-Phospho-4-hydroxy-L-threonine. O-Phospho-4-hydroxy-L-threonine + 2-Oxoglutarate <=> 2-Oxo-3-hydroxy-4-phosphobutanoate + L-Glutamate (R05085, EC 2.6.1.52). Catalysed by phosphoserine aminotransferase: serC (CHAB381_1292).
(4) O-Phospho-4-hydroxy-L-threonine => 2-Amino-3-oxo-4-phosphonooxybutyrate. O-Phospho-4-hydroxy-L-threonine + NAD+ <=> 2-Amino-3-oxo-4-phosphonooxybutyrate + NADH + H+ (R05681, EC 1.1.1.262). Catalysed by 4-hydroxythreonine-4-phosphate dehydrogenase: pdxA (CHAB381_1715).
(5) 2-Amino-3-oxo-4-phosphonooxybutyrate => 3-Amino-2-oxopropyl phosphate. 2-Amino-3-oxo-4-phosphonooxybutyrate <=> 3-Amino-2-oxopropyl phosphate + CO2 (R07406, EC 1.1.1.262). Catalysed by 4-hydroxythreonine-4-phosphate dehydrogenase: pdxA.
(6) 3-Amino-2-oxopropyl phosphate => Pyridoxine phosphate. 3-Amino-2-oxopropyl phosphate + 1-Deoxy-D-xylulose 5-phosphate <=> Pyridoxine phosphate + Orthophosphate + 2 H2O (R05838, EC 2.6.99.2). Catalysed by pyridoxine 5-phosphate synthase: pdxJ (CHAB381_1714).
(7) Pyridoxine phosphate => Pyridoxal phosphate. Reaction R00278. No gene is listed for this step.

C1-unit interconversion, prokaryotes (module M00140, partly present):
(1) Tetrahydrofolate => 5,10-Methylenetetrahydrofolate. 5,10-Methylenetetrahydrofolate + Glycine + H2O <=> Tetrahydrofolate + L-Serine (R00945, EC 2.1.2.1). Catalysed by glycine hydroxymethyltransferase: glyA (CHAB381_1647).
(2) 5,10-Methylenetetrahydrofolate <=> 5,10-Methenyltetrahydrofolate. 5,10-Methylenetetrahydrofolate + NADP+ <=> 5,10-Methenyltetrahydrofolate + NADPH (R01220, EC 1.5.1.5). Catalysed by methylenetetrahydrofolate dehydrogenase (NADP+) / methenyltetrahydrofolate cyclohydrolase: CHAB381_1036.
(3) 5,10-Methenyltetrahydrofolate <=> 10-Formyltetrahydrofolate. 5,10-Methenyltetrahydrofolate + H2O <=> 10-Formyltetrahydrofolate + H+ (R01655, EC 3.5.4.9). Catalysed by methylenetetrahydrofolate dehydrogenase (NADP+) / methenyltetrahydrofolate cyclohydrolase: CHAB381_1036.
(4) 10-Formyltetrahydrofolate => Tetrahydrofolate. Reaction R00943. No gene is listed for this step.

Further reactions:
  Demethylmenaquinol => Menaquinol. Demethylmenaquinol + S-Adenosyl-L-methionine <=> Menaquinol + S-Adenosyl-L-homocysteine (R09736, EC 2.1.1.163). Catalysed by demethylmenaquinone methyltransferase / 2-methoxy-6-polyprenyl-1,4-benzoquinol methylase: CHAB381_1294.
  4-Hydroxybenzoate + all-trans-Polyprenyl diphosphate => 4-Hydroxy-3-polyprenylbenzoate. all-trans-Polyprenyl diphosphate + 4-Hydroxybenzoate <=> 4-Hydroxy-3-polyprenylbenzoate + Diphosphate (R05000, EC 2.5.1.39). Catalysed by 4-hydroxybenzoate polyprenyltransferase: CHAB381_0324.
  4-Hydroxy-3-polyprenylbenzoate => 2-Polyprenylphenol. 2-Polyprenylphenol + CO2 <=> 4-Hydroxy-3-polyprenylbenzoate (R04985, EC 4.1.1.98). Catalysed by 4-hydroxy-3-polyprenylbenzoate decarboxylase: CHAB381_0901; flavin prenyltransferase: CHAB381_0922.
  2-Methoxy-6-all-trans-polyprenyl-1,4-benzoquinol => 5-Methoxy-2-methyl-3-(all-trans-polyprenyl)benzene-1,4-diol. S-Adenosyl-L-methionine + 2-Methoxy-6-all-trans-polyprenyl-1,4-benzoquinol <=> S-Adenosyl-L-homocysteine + 5-Methoxy-2-methyl-3-(all-trans-polyprenyl)benzene-1,4-diol (R09737, EC 2.1.1.201). Catalysed by demethylmenaquinone methyltransferase / 2-methoxy-6-polyprenyl-1,4-benzoquinol methylase: CHAB381_1294.
  Coproporphyrin III => Fe-coproporphyrin III. Fe-coproporphyrin III + 2 H+ <=> Coproporphyrin III + Fe2+ (R11329, EC 4.99.1.9). Catalysed by protoporphyrin/coproporphyrin ferrochelatase: hemH.
  Nicotinate D-ribonucleotide => Deamino-NAD+. ATP + Nicotinate D-ribonucleotide <=> Diphosphate + Deamino-NAD+ (R03005, EC 2.7.7.18). Catalysed by nicotinate-nucleotide adenylyltransferase: CHAB381_0776.
  Deamino-NAD+ => NAD+. ATP + Deamino-NAD+ + Ammonia <=> AMP + Diphosphate + NAD+ (R00189, EC 6.3.1.5). Catalysed by NAD+ synthase: nadE (CHAB381_1025).
  7,8-Dihydroneopterin => 6-(Hydroxymethyl)-7,8-dihydropterin. 7,8-Dihydroneopterin <=> Glycolaldehyde + 6-(Hydroxymethyl)-7,8-dihydropterin (R03504, EC 4.1.2.25). Catalysed by 7,8-dihydroneopterin aldolase/epimerase/oxygenase: folB (CHAB381_1503).
  6-(Hydroxymethyl)-7,8-dihydropterin => Dihydropteroate. 6-(Hydroxymethyl)-7,8-dihydropterin + 4-Aminobenzoate <=> Dihydropteroate + H2O (R03066, EC 2.5.1.15). Catalysed by dihydropteroate synthase: CHAB381_1002.
  6-Hydroxymethyl-7,8-dihydropterin diphosphate => Dihydropteroate. 6-Hydroxymethyl-7,8-dihydropterin diphosphate + 4-Aminobenzoate <=> Diphosphate + Dihydropteroate (R03067, EC 2.5.1.15). Catalysed by dihydropteroate synthase: CHAB381_1002.
  Dihydropteroate => Dihydrofolate. ATP + Dihydropteroate + L-Glutamate <=> ADP + Orthophosphate + Dihydrofolate (R02237, EC 6.3.2.12, 6.3.2.17). Catalysed by dihydrofolate synthase / folylpolyglutamate synthase: CHAB381_0471.
  D-Glucose 1-phosphate => UDP-glucose. UTP + D-Glucose 1-phosphate <=> Diphosphate + UDP-glucose (R00289, EC 2.7.7.9). Catalysed by UTP--glucose-1-phosphate uridylyltransferase: galU (CHAB381_0523).
  8-Amino-7-oxononanoate => 7,8-Diaminononanoate. S-Adenosyl-L-methionine + 8-Amino-7-oxononanoate <=> S-Adenosyl-4-methylthio-2-oxobutanoate + 7,8-Diaminononanoate (R03231, EC 2.6.1.62). Catalysed by adenosylmethionine---8-amino-7-oxononanoate aminotransferase: CHAB381_0700.
  Dethiobiotin => Biotin. Dethiobiotin + Sulfur donor + 2 S-Adenosyl-L-methionine + 2 e- + 2 H+ <=> Biotin + 2 L-Methionine + 2 5'-Deoxyadenosine (R01078, EC 2.8.1.6). Catalysed by biotin synthase: bioB (CHAB381_0711).
  6-Amino-6-deoxyfutalosine => Futalosine. 6-Amino-6-deoxyfutalosine + H2O <=> Futalosine + Ammonia (R10695, EC 3.5.4.40). Catalysed by aminodeoxyfutalosine deaminase: CHAB381_1212.
  3-Aminopropanal => beta-Alanine. 3-Aminopropanal + NAD+ + H2O <=> beta-Alanine + NADH + H+ (R00904, EC 1.2.1.3). Catalysed by aldehyde dehydrogenase (NAD+): CHAB381_1759.
  4-Amino-4-deoxychorismate => 4-Aminobenzoate. 4-Amino-4-deoxychorismate <=> 4-Aminobenzoate + Pyruvate (R05553, EC 4.1.3.38). Catalysed by 4-amino-4-deoxychorismate lyase: CHAB381_1087.
  GTP => 7,8-Dihydroneopterin 3'-triphosphate. GTP + H2O <=> 7,8-Dihydroneopterin 3'-triphosphate + Formate (R00424, EC 3.5.4.16). Catalysed by GTP cyclohydrolase IA: folE (CHAB381_0041); GTP cyclohydrolase I: CHAB381_0707.
  7,8-Dihydroneopterin 3'-triphosphate => 6-Pyruvoyltetrahydropterin. 7,8-Dihydroneopterin 3'-triphosphate <=> 6-Pyruvoyltetrahydropterin + Triphosphate (R04286, EC 4.2.3.12). Catalysed by 6-pyruvoyltetrahydropterin/6-carboxytetrahydropterin synthase: CHAB381_0328.
  4-Methyl-5-(2-phosphooxyethyl)thiazole + 4-Amino-5-hydroxymethyl-2-methylpyrimidine diphosphate => Thiamin monophosphate. 4-Amino-5-hydroxymethyl-2-methylpyrimidine diphosphate + 4-Methyl-5-(2-phosphooxyethyl)thiazole <=> Diphosphate + Thiamin monophosphate (R03223, EC 2.5.1.3). Catalysed by thiamine-phosphate pyrophosphorylase: thiE.
  NAD+ => NADP+. ATP + NAD+ <=> ADP + NADP+ (R00104, EC 2.7.1.23). Catalysed by NAD+ kinase: CHAB381_0297.
  Tetrahydrofolate <=> THF-L-glutamate. ATP + Tetrahydrofolate + L-Glutamate <=> ADP + Orthophosphate + THF-L-glutamate (R00942, EC 6.3.2.17). Catalysed by dihydrofolate synthase / folylpolyglutamate synthase: CHAB381_0471.
  4-Amino-5-hydroxymethyl-2-methylpyrimidine => 4-Amino-2-methyl-5-(phosphooxymethyl)pyrimidine. ATP + 4-Amino-5-hydroxymethyl-2-methylpyrimidine <=> ADP + 4-Amino-2-methyl-5-(phosphooxymethyl)pyrimidine (R03471, EC 2.7.1.49). Catalysed by hydroxymethylpyrimidine/phosphomethylpyrimidine kinase: thiD.
  L-Methionine => S-Adenosyl-L-methionine. Orthophosphate + Diphosphate + S-Adenosyl-L-methionine <=> ATP + L-Methionine + H2O (R00177, EC 2.5.1.6). Catalysed by S-adenosylmethionine synthetase: metK (CHAB381_1103).
  Nicotinate => Nicotinate D-ribonucleotide. Nicotinate D-ribonucleotide + Diphosphate + ADP + Orthophosphate <=> Nicotinate + 5-Phospho-alpha-D-ribose 1-diphosphate + ATP + H2O + H+ (R01724, EC 6.3.4.21). Catalysed by nicotinate phosphoribosyltransferase: pncB (CHAB381_0113).
  L-Cysteine => [Enzyme]-S-sulfanylcysteine. [Enzyme]-cysteine + L-Cysteine <=> [Enzyme]-S-sulfanylcysteine + L-Alanine (R07460, EC 2.8.1.7). Catalysed by cysteine desulfurase: nifS (CHAB381_0042).
  THF-polyglutamate <=> THF-polyglutamate. ATP + THF-polyglutamate(n) + L-Glutamate <=> ADP + Orthophosphate + THF-polyglutamate(n+1) (R04241, EC 6.3.2.17). Catalysed by dihydrofolate synthase / folylpolyglutamate synthase: CHAB381_0471.

Other genes on the map:
  folK (CHAB381_1209): 2-amino-4-hydroxy-6-hydroxymethyldihydropteridine pyrophosphokinase [K00950; EC 2.7.6.3]

Modules complete in this genome:
  Adenine ribonucleotide biosynthesis, IMP => ADP,ATP (M00049)
  Pyrimidine ribonucleotide biosynthesis, UMP => UDP/UTP,CDP/CTP (M00052)
  Coenzyme A biosynthesis, pantothenate => CoA (M00120)
  Heme biosynthesis, plants and bacteria, glutamate => heme (M00121)
  Molybdenum cofactor biosynthesis, GTP => molybdenum cofactor (M00880)
  Menaquinone biosynthesis, modified futalosine pathway (M00931)
